G_Transport, mitochondria in an organism or community that the file does not name
Subsystem of H. lacustris strain haep (asaldivar93/haematococcus_lacustris), a genome-scale metabolic model of an organism or community that the file does not name. It holds 79 reactions and 9 genes.

- 1-Aminocyclopropane-1-carboxylate [cytoplasm] ⇌ 1-Aminocyclopropane-1-carboxylate [mitochondrion]. 1-Aminocyclopropane-1-carboxylate transport, mitochondria, no gene assigned. MetaNetX MNXR94696.
- (R)-2,3-Dihydroxy-3-methylbutanoate [cytoplasm] ⇌ (R)-2,3-Dihydroxy-3-methylbutanoate [mitochondrion]. 2,3-Dihydroxy-3-methylbutanoate transport, mitochondria, no gene assigned. MetaNetX MNXR94729.
- 2-Dehydropantoate [cytoplasm] ⇌ 2-Dehydropantoate [mitochondrion]. 2-Dehydropantoate transport, mitochondria, no gene assigned. MetaNetX MNXR94793.
- 3-(4-Hydroxyphenyl)pyruvate [cytoplasm] + H+ [cytoplasm] ⇌ 3-(4-Hydroxyphenyl)pyruvate [mitochondrion] + H+ [mitochondrion]. 3-(4-hydroxyphenyl)pyruvate mitochondrial transport via proton symport, encoded by KAL6762142.1. MetaNetX MNXR94845.
- (S)-3-Methyl-2-oxopentanoate [cytoplasm] ⇌ (S)-3-Methyl-2-oxopentanoate [mitochondrion]. 3-Methyl-2-oxopentanoate transport, diffusion, mitochondria, no gene assigned. MetaNetX MNXR94926.
- 4-Aminobutanoate [cytoplasm] ⇌ 4-Aminobutanoate [mitochondrion]. 4-aminobutanoate transport via diffusion, mitochondria, no gene assigned. Rhea 35035; MetaNetX MNXR94993.
- 4-Methyl-2-oxopentanoate [cytoplasm] ⇌ 4-Methyl-2-oxopentanoate [mitochondrion]. 4-Methyl-2-oxopentanoate transport via diffusion, mitochondria, no gene assigned. MetaNetX MNXR95035.
- 5-Formyltetrahydrofolate [cytoplasm] + H+ [cytoplasm] ⇌ 5-Formyltetrahydrofolate [mitochondrion] + H+ [mitochondrion]. 5-Formyltetrahydrofolate uptake carrier, mitochondria, no gene assigned. MetaNetX MNXR95073.
- 5-Methylthioadenosine [cytoplasm] ⇌ 5-Methylthioadenosine [mitochondrion]. 5-Methylthioadenosine transport via diffusion, mitochondria, no gene assigned. MetaNetX MNXR95087.
- Acetoacetate [cytoplasm] ⇌ Acetoacetate [mitochondrion]. Acetoacetate transport via diffusion, mitochondria, no gene assigned. Rhea 29751; MetaNetX MNXR95208.
- Acetyl-CoA [cytoplasm] + CoA [mitochondrion] ⇌ Acetyl-CoA [mitochondrion] + CoA [cytoplasm]. Acetyl-CoA:CoA antiporter, mitochondrial, encoded by KAL6757199.1. MetaNetX MNXR95224.
- O-Acetyl-L-serine [mitochondrion] → O-Acetyl-L-serine [cytoplasm]. efflux pump for O-acetylserine, mitochondria, no gene assigned. Rhea 29659; MetaNetX MNXR95416.
- Acetate [cytoplasm] ⇌ Acetate [mitochondrion]. acetate transport, mitochondrial, no gene assigned. Rhea 27814; MetaNetX MNXR95431.
- Adenosine [cytoplasm] ⇌ Adenosine [mitochondrion]. Equilibrative nucleoside transporter, mitochondrial, no gene assigned. MetaNetX MNXR95460.
- beta-Alanine [cytoplasm] ⇌ beta-Alanine [mitochondrion]. beta-alanine transport, mitochondria, no gene assigned.
- Allantoate [cytoplasm] ⇌ Allantoate [mitochondrion]. allantoate transport via diffusion, mitochondria, no gene assigned. MetaNetX MNXR95773.
- S-Adenosylmethioninamine [cytoplasm] ⇌ S-Adenosylmethioninamine [mitochondrion]. S-Adenosylmethioninamine transport via diffusion, mitochondria, no gene assigned. MetaNetX MNXR95808.
- S-Adenosyl-L-homocysteine [cytoplasm] + S-Adenosyl-L-methionine [mitochondrion] ⇌ S-Adenosyl-L-homocysteine [mitochondrion] + S-Adenosyl-L-methionine [cytoplasm]. S-Adenosyl-L-methionine reversible transport, mitochondrial, encoded by KAL6746098.1. MetaNetX MNXR95811.
- L-Arginine [cytoplasm] ⇌ L-Arginine [mitochondrion]. arginine transport, mitochondria, no gene assigned.
- L-Aspartate [cytoplasm] + Sodium [cytoplasm] ⇌ L-Aspartate [mitochondrion] + Sodium [mitochondrion]. Aspartate:Na+ symporter, mitochondrial, no gene assigned. MetaNetX MNXR96086.
- L-Citrulline [cytoplasm] ⇌ L-Citrulline [mitochondrion]. citrulline transport via diffusion, mitochondria, no gene assigned.
- CO2 [cytoplasm] ⇌ CO2 [mitochondrion]. CO2 transport, mitochondrial, no gene assigned. MetaNetX MNXR96810.
- dADP [cytoplasm] + dATP [mitochondrion] ⇌ lgt-S [mitochondrion] + dATP [cytoplasm]. Deoxynucleotide carrier (datp), mitochondrial, encoded by KAL6763282.1.
- dCDP [cytoplasm] + dCTP [mitochondrion] ⇌ dCDP [mitochondrion] + dCTP [cytoplasm]. Deoxynucleotide carrier (dctp), mitochondrial, encoded by KAL6763282.1.
- dGDP [cytoplasm] + dGTP [mitochondrion] ⇌ dGDP [mitochondrion] + dGTP [cytoplasm] + H+ [mitochondrion]. Deoxynucleotide carrier (dgtp), mitochondrial, encoded by KAL6763282.1. MetaNetX MNXR97327.
- (S)-Dihydroorotate [cytoplasm] ⇌ (S)-Dihydroorotate [mitochondrion] + H+ [mitochondrion]. (S)-Dihydroorotate transport viafacilitated diffusion, mitochondria, no gene assigned. MetaNetX MNXR97427.
- H+ [cytoplasm] + D-Lactate [cytoplasm] ⇌ H+ [mitochondrion] + D-Lactate [mitochondrion]. D-lactate transport, mitochondrial, no gene assigned.
- dTDP [cytoplasm] + dTTP [mitochondrion] ⇌ dTDP [mitochondrion] + dTTP [cytoplasm]. Deoxynucleotide carrier (dttp), mitochondrial, encoded by KAL6763282.1.
- Ethanol [cytoplasm] ⇌ Ethanol [mitochondrion]. ethanol transport to mitochondria (diffusion), no gene assigned. Rhea 35267; MetaNetX MNXR97980.
- Butanoyl-CoA [cytoplasm] ⇌ Butanoyl-CoA [mitochondrion]. butanoyl-CoA transport (mitochondria), no gene assigned. MetaNetX MNXR99124.
- FADH2 [cytoplasm] ⇌ FADH2 [mitochondrion]. FADH2 transport, mitochondria, no gene assigned. MetaNetX MNXR99212.
- FAD [cytoplasm] ⇌ FAD [mitochondrion]. FAD transport by facilitated diffusion, mitochondria, no gene assigned. MetaNetX MNXR99217.
- trans,trans-Farnesyl diphosphate [cytoplasm] ⇌ trans,trans-Farnesyl diphosphate [mitochondrion]. farnesyl pyrophosphate transport, mitochondria, no gene assigned. MetaNetX MNXR99646.
- L-Glutamate [cytoplasm] + Sodium [cytoplasm] ⇌ L-Glutamate [mitochondrion] + Sodium [mitochondrion]. Glutamate:Na+ symporter, mitochondrial, no gene assigned. Rhea 29031; MetaNetX MNXR100285.
- Glycolate [cytoplasm] ⇌ Glycolate [mitochondrion]. glycolate transport, mitochondria, no gene assigned. Rhea 29447; MetaNetX MNXR100333.
- GMP [cytoplasm] ⇌ GMP [mitochondrion] + H+ [mitochondrion]. GMP transport, mitochondria, no gene assigned. MetaNetX MNXR100386.
- Hydrogen peroxide [cytoplasm] ⇌ Hydrogen peroxide [mitochondrion]. hydrogen peroxide transport via diffusion, mitochondria, no gene assigned. MetaNetX MNXR98640.
- H2 [cytoplasm] ⇌ H2 [mitochondrion]. hydrogen transport, mitochondria, no gene assigned. MetaNetX MNXR100495.
- H+ [cytoplasm] + Bicarbonate [cytoplasm] → H+ [mitochondrion] + Bicarbonate [mitochondrion]. hco3 transport, mitochondria, no gene assigned.
- L-Homocysteine [cytoplasm] ⇌ L-Homocysteine [mitochondrion]. homocysteine transport, mitochondria, no gene assigned. MetaNetX MNXR100580.
- Hydroxymethylglutaryl-CoA [cytoplasm] ⇌ Hydroxymethylglutaryl-CoA [mitochondrion]. Hydroxymethylglutaryl-CoA reversible mitochondrial transport, no gene assigned. MetaNetX MNXR100661.
- H+ [cytoplasm] + 5,10-Methenyltetrahydrofolate [cytoplasm] ⇌ H+ [mitochondrion] + 5,10-Methenyltetrahydrofolate [mitochondrion]. 5,10-Methenyltetrahydrofolate uptake carrier, mitochondria, no gene assigned. MetaNetX MNXR101475.
- L-Methionine [cytoplasm] ⇌ L-Methionine [mitochondrion]. methionine transport, mitochondria, no gene assigned. MetaNetX MNXR101493.
- H+ [cytoplasm] + 5,10-Methylenetetrahydrofolate [cytoplasm] ⇌ H+ [mitochondrion] + 5,10-Methylenetetrahydrofolate [mitochondrion]. 5,10-Methylenetetrahydrofolate uptake carrier, mitochondria, no gene assigned. MetaNetX MNXR101630.
- ATP [mitochondrion] + H2O [mitochondrion] + Sodium [mitochondrion] → ADP [mitochondrion] + H+ [mitochondrion] + Sodium [cytoplasm] + Phosphate [mitochondrion]. Na+-translocating F-type ATPase, mitochondrial (EC 3.6.3.15, 3.6.3.7), encoded by KAL6756286.1. Rhea 14633; MetaNetX MNXR101802.
- Sodium [cytoplasm] ⇌ Sodium [mitochondrion]. Voltage-sensitive Na+ channel, mitochondrial, no gene assigned. Rhea 34963; MetaNetX MNXR101804.
- NADH [cytoplasm] → NADH [mitochondrion]. nadh transport, mitochondrial, no gene assigned. MetaNetX MNXR101881.
- NAD+ [cytoplasm] ⇌ NAD+ [mitochondrion]. nad transport, mitochondrial, no gene assigned. MetaNetX MNXR101900.
- O2 [cytoplasm] ⇌ O2 [mitochondrion]. O2 transport (diffusion), no gene assigned.
- Isocitrate [mitochondrion] + Oxaloacetate [cytoplasm] ⇌ Isocitrate [cytoplasm] + Oxaloacetate [mitochondrion]. Dicarboxylate/tricarboxylate carrier (oaa:icit), mitochondrial, encoded by KAL6754017.1. MetaNetX MNXR102099.
- 2-Oxoglutarate [cytoplasm] + Isocitrate [mitochondrion] ⇌ 2-Oxoglutarate [mitochondrion] + Isocitrate [cytoplasm]. Dicarboxylate/tricarboxylate carrier (akg:icit), mitochondrial, encoded by KAL6760595.1. MetaNetX MNXR95658.
- 2-Oxoglutarate [cytoplasm] + Sodium [cytoplasm] ⇌ 2-Oxoglutarate [mitochondrion] + Sodium [mitochondrion]. 2-oxoglutarate transport to mitochondriat by sodium-ion symport, no gene assigned.
- 2-Oxoglutarate [cytoplasm] + Citrate [mitochondrion] ⇌ 2-Oxoglutarate [mitochondrion] + Citrate [cytoplasm]. Dicarboxylate/tricarboxylate carrier (akg:cit), mitochondrial, encoded by KAL6760595.1. MetaNetX MNXR95654.
- 2-Oxoglutarate [mitochondrion] + L-Malate [cytoplasm] ⇌ 2-Oxoglutarate [cytoplasm] + L-Malate [mitochondrion]. Dicarboxylate/tricarboxylate carrier (mal:akg), mitochondrial, encoded by KAL6760595.1.
- L-Malate [cytoplasm] + Succinate [mitochondrion] ⇌ L-Malate [mitochondrion] + Succinate [cytoplasm]. dicarboxylate transport, mitochondrial, encoded by KAL6760595.1. Rhea 29327; MetaNetX MNXR97456.
- L-Malate [cytoplasm] + Sodium [cytoplasm] ⇌ L-Malate [mitochondrion] + Sodium [mitochondrion]. L-malate transport to mitochondria by sodium-ion symport, no gene assigned.
- Citrate [mitochondrion] + L-Malate [cytoplasm] ⇌ Citrate [cytoplasm] + L-Malate [mitochondrion]. Dicarboxylate/tricarboxylate carrier (mal:cit), mitochondrial, encoded by KAL6760595.1.
- Citrate [cytoplasm] + Isocitrate [mitochondrion] ⇌ Citrate [mitochondrion] + Isocitrate [cytoplasm]. Dicarboxylate/tricarboxylate carrier (cit:icit), mitochondrial, encoded by KAL6760595.1.
- Citrate [mitochondrion] + Oxaloacetate [cytoplasm] → Citrate [cytoplasm] + Oxaloacetate [mitochondrion]. Dicarboxylate/tricarboxylate carrier (oaa:cit), mitochondrial, encoded by KAL6754017.1. MetaNetX MNXR102096.
- Isocitrate [mitochondrion] + L-Malate [cytoplasm] ⇌ Isocitrate [cytoplasm] + L-Malate [mitochondrion]. Dicarboxylate/tricarboxylate carrier (mal:icit), mitochondrial, encoded by KAL6760595.1. MetaNetX MNXR101344.
- L-Malate [mitochondrion] + Oxaloacetate [cytoplasm] → L-Malate [cytoplasm] + Oxaloacetate [mitochondrion]. Dicarboxylate/tricarboxylate carrier (mal:oaa), mitochondrial, encoded by KAL6760595.1. MetaNetX MNXR101346.
- Fumarate [mitochondrion] + Succinate [cytoplasm] ⇌ Fumarate [cytoplasm] + Succinate [mitochondrion]. Succinate/fumarate antiporter, mitochondrial, encoded by KAL6754017.1.
- 2-Oxoglutarate [mitochondrion] + Oxaloacetate [cytoplasm] → 2-Oxoglutarate [cytoplasm] + Oxaloacetate [mitochondrion]. Dicarboxylate/tricarboxylate carrier (oaa:akg), mitochondrial, encoded by KAL6754017.1. MetaNetX MNXR102095.
- Protoheme [cytoplasm] ⇌ Protoheme [mitochondrion]. protoheme transport (mitochondria), no gene assigned. MetaNetX MNXR102625.
- Phosphate [cytoplasm] ⇌ Phosphate [mitochondrion]. Phosphate carrier, mitochondrial, no gene assigned. Rhea 32823; MetaNetX MNXR102871.
- Palmitoyl-CoA (n-C16:0CoA) [mitochondrion] ⇌ Palmitoyl-CoA (n-C16:0CoA) [cytoplasm]. palmitoyl-CoA transport (mitochondria), no gene assigned. MetaNetX MNXR103046.
- (R)-Pantothenate [cytoplasm] ⇌ (R)-Pantothenate [mitochondrion]. pantothentate transport, mitochondria, no gene assigned. Rhea 34975; MetaNetX MNXR103051.
- Propionate (n-C3:0) [cytoplasm] ⇌ Propionate (n-C3:0) [mitochondrion]. propanoate transport, mitochondria, no gene assigned. MetaNetX MNXR103094.
- Propanoyl-CoA [cytoplasm] ⇌ Propanoyl-CoA [mitochondrion]. propanoyl-CoA transport, mitochondria, no gene assigned. MetaNetX MNXR103102.
- H+ [cytoplasm] + Putrescine [cytoplasm] → H+ [mitochondrion] + Putrescine [mitochondrion]. putrecine:proton symporter (irreversible), mitochondria, no gene assigned. Rhea 28891; MetaNetX MNXR103340.
- Pyruvate [cytoplasm] ⇌ Pyruvate [mitochondrion]. pyruvate transport by free diffusion, mitochondrial, no gene assigned. MetaNetX MNXR103384.
- Selenite [cytoplasm] ⇌ Selenite [mitochondrion]. Selenite transport via diffusion, mitochondria, no gene assigned. Rhea 34891; MetaNetX MNXR104325.
- Sodium [cytoplasm] + Sulfate [cytoplasm] ⇌ Sodium [mitochondrion] + Sulfate [mitochondrion]. Sulfate:Na+ symporter, mitochondrial, no gene assigned. MetaNetX MNXR104464.
- H+ [mitochondrion] + Spermidine [cytoplasm] ⇌ H+ [cytoplasm] + Spermidine [mitochondrion]. spermidine:proton antiporter (reversible), mitochondria, encoded by KAL6755542.1. Rhea 28735; MetaNetX MNXR104497.
- H+ [cytoplasm] + 5,6,7,8-Tetrahydrofolate [cytoplasm] ⇌ H+ [mitochondrion] + 5,6,7,8-Tetrahydrofolate [mitochondrion]. Tetrahydrofolate uptake carrier, mitochondria, no gene assigned. MetaNetX MNXR104812.
- ATP [cytoplasm] + H2O [cytoplasm] + Thiosulfate [cytoplasm] → ADP [cytoplasm] + H+ [cytoplasm] + Phosphate [cytoplasm] + Thiosulfate [mitochondrion]. Thiosulfate porter, mitochondria (EC 3.6.3.25), encoded by KAL6760595.1. Rhea 29871; MetaNetX MNXR104968.
- UDP [cytoplasm] ⇌ UDP [mitochondrion]. udp intracellular transport, mitochondria, no gene assigned. MetaNetX MNXR105076.
- Sodium [cytoplasm] + Urea [cytoplasm] ⇌ Sodium [mitochondrion] + Urea [mitochondrion]. Urea active transporter, mitochondrial, no gene assigned. Rhea 32799; MetaNetX MNXR105156.
- UTP [cytoplasm] ⇌ UTP [mitochondrion]. utp transport, mitochondria, encoded by KAL6763619.1. MetaNetX MNXR105175.

Genes: KAL6762142.1, KAL6757199.1, KAL6760595.1, KAL6746098.1, KAL6763282.1, KAL6756286.1, KAL6754017.1, KAL6755542.1, KAL6763619.1